De Novo Triacylglycerol Biosynthesis TG(14:0/15:0/22:5(7Z,10Z,13Z,16Z,19Z)) (SMP0016246, PW017121)

Organism: Homo sapiens
Category: Metabolic

Description
A triglyceride (TG, triacylglycerol, TAG, or triacylglyceride) is an ester derived from glycerol and three fatty acids. Triglycerides are the main constituents of body fat in humans and other animals, as well as vegetable fat. They are also present in the blood to enable the bidirectional transference of adipose fat and blood glucose from the liver, and are a major component of human skin oils. (Wikipedia) De novo biosynthesis of triglycerides is also known as the phosphatidic acid pathway, and it is mainly associated with the liver and adipose tissue. All membrane-localized enzymes are coloured dark green in the image. First, dihydroxyacetone phosphate (or glycerone phosphate) from glycolysis is used by the cytosolic enzyme glycerol-3-phosphate dehydrogenase [NAD(+)] to synthesize sn-glycerol 3-phosphate. Second, the mitochondrial outer membrane enzyme glycerol-3-phosphate acyltransferase esterifies an acyl-group to the sn-1 position of sn-glycerol 3-phosphate to form 1-acyl-sn-glycerol 3-phosphate (lysophosphatidic acid or LPA). The next three steps are localized to the endoplasmic reticulum membrane. The enzyme 1-acyl-sn-glycerol-3-phosphate acyltransferase converts LPA into phosphatidic acid (1,2-diacyl-sn-glycerol 3-phosphate) by esterifying an acyl-group to the sn-2 position of the glycerol backbone. Next, magnesium-dependent phosphatidate phosphatase catalyzes the conversion of phosphatidic acid into diacylglycerol. Last, the enzyme diacylglycerol O-acyltransferase synthesizes triacylglycerol from diacylglycerol and a fatty acyl-CoA.

Proteins
Glycerol-3-phosphate acyltransferase 1, mitochondrial (GPAM, Q9HCL2); Glycerol-3-phosphate dehydrogenase [NAD(+)], cytoplasmic (GPD1, P21695); 1-acyl-sn-glycerol-3-phosphate acyltransferase alpha (AGPAT1, Q99943); Diacylglycerol O-acyltransferase 1 (DGAT1, O75907); Phosphatidate phosphatase LPIN1 (LPIN1, Q14693)

Metabolites
Clupanodonoyl-CoA; Coenzyme A; DG(14:0/15:0/0:0); Dihydroxyacetone phosphate; Glycerol 3-phosphate; Hydrogen Ion; LPA(14:0/0:0); NAD; NADH; PA(14:0/15:0); Pentadecanoyl-CoA; Phosphate; TG(14:0/15:0/22:5(7Z,10Z,13Z,16Z,19Z)); Tetradecanoyl-CoA; Water

Reactions
1. NADH + Dihydroxyacetone phosphate + Hydrogen Ion => NAD + Glycerol 3-phosphate; catalysed by Glycerol-3-phosphate dehydrogenase [NAD(+)], cytoplasmic (GPD1)
2. Tetradecanoyl-CoA + Glycerol 3-phosphate => Coenzyme A + LPA(14:0/0:0); catalysed by Glycerol-3-phosphate acyltransferase 1, mitochondrial (GPAM)
3. Pentadecanoyl-CoA + LPA(14:0/0:0) => Coenzyme A + PA(14:0/15:0); catalysed by 1-acyl-sn-glycerol-3-phosphate acyltransferase alpha (AGPAT1)
4. Water + PA(14:0/15:0) => DG(14:0/15:0/0:0) + Phosphate; catalysed by Phosphatidate phosphatase LPIN1 (LPIN1)
5. Clupanodonoyl-CoA + DG(14:0/15:0/0:0) => Coenzyme A + TG(14:0/15:0/22:5(7Z,10Z,13Z,16Z,19Z)); catalysed by Diacylglycerol O-acyltransferase 1 (DGAT1)

Linked pathways
Glycolysis via Dihydroxyacetone phosphate

References
PMID 18238778, PMID 21873652, PMID 16214399, PMID 8944226, PMID 24549054, PMID 7772607, PMID 14702039, PMID 17974005